Citrate cycle (TCA cycle) in Staphylococcus pettenkoferi
Subsystem of 170573.5 (emmamglass/ProbioticsAndWomensHealth), a genome-scale metabolic model of Staphylococcus pettenkoferi. It holds 12 reactions and 14 genes.
The model file names no subsystems; reactions are grouped by the subsystem or pathway that their identifiers have in BiGG, VMH, KEGG or MetaCyc, so a group may be only a fragment of its pathway.
Identifiers like spet:CEP67_00545 are KEGG genes, often of other species, which seem to stand in for this genome's matching genes.

1. Complex_II (rxn30643_c), EC 1.3.5.1
   Succinate + Q ⇌ Fumarate + QH2  (cytosol)
   Genes: spet:CEP67_00545 or spet:CEP67_00535 or spet:CEP67_00540 or gap:GAPWK_1458

2. Fumarate Hydratase (rxn33856_c), EC 4.2.1.2
   L-Malate ⇌ H2O + Fumarate  (cytosol)
   Genes: spet:CEP67_03550 or ccv:CCV52592_0433

3. Succinate Thiokinase (rxn28991_c), EC 6.2.1.5
   ATP + CoA + Succinate ⇌ ADP + Phosphate + Succinyl-CoA  (cytosol)
   Genes: spet:CEP67_00930 or spet:CEP67_00925

4. 2-oxoacid dehydrogenase family protein (rxn31235_c), EC 2.3.1.61
   Dihydrolipoamide-E + Succinyl-CoA ⇌ S-Succinyldihydrolipoamide-E + CoA  (cytosol)
   Genes: spet:CEP67_01650

5. 2-oxoglutarate dehydrogenase E1 component, putative / oxoglutarate decarboxylase, putative / alpha-ketoglutaric dehydrogenase, putative (rxn31243_c), EC 1.2.4.2
   3-Carboxy-1-hydroxypropyl-ThPP + Enzyme N6-(lipoyl)lysine ⇌ TPP + S-Succinyldihydrolipoamide-E  (cytosol)
   Genes: spet:CEP67_01655

6. 2-Oxoglutarate Dehydrogenase E1 Component, Putative / Oxoglutarate Decarboxylase, Putative / Alpha-Ketoglutaric Dehydrogenase, Putative (rxn31217_c), EC 1.2.4.2
   2-Oxoglutarate + TPP + H+ → 3-Carboxy-1-hydroxypropyl-ThPP + CO2  (cytosol)
   Genes: spet:CEP67_01655

7. Malate Dehydrogenase (Nad) (rxn34245_c), EC 1.1.1.299, 1.1.1.37
   NAD + L-Malate ⇌ NADH + Oxaloacetate + H+  (cytosol)
   Genes: spet:CEP67_02605

8. Citrate Synthase (rxn34204_c), EC 2.3.3.1, 2.3.3.16, 2.3.3.3
   H2O + Acetyl-CoA + Oxaloacetate → CoA + H+ + Citrate  (cytosol)
   Genes: spet:CEP67_02935

9. Aconitate Hydratase (rxn33231_c), EC 4.2.1.3, 4.2.1.4
   Citrate ⇌ H2O + cis-Aconitate  (cytosol)
   Genes: spet:CEP67_01385

10. Aconitate Hydratase, Cytoplasmic, Putative / Citrate Hydro-Lyase/Aconitase, Putative (rxn34304_c), EC 4.2.1.3
   cis-Aconitate + H2O ⇌ Isocitrate  (cytosol)
   Genes: spet:CEP67_01385

11. Isocitrate:Nadp+ Oxidoreductase (rxn32171_c), EC 1.1.1.42
   Isocitrate + NADP ⇌ NADPH + H+ + Oxalosuccinate  (cytosol)
   Genes: spet:CEP67_02930

12. IDH (ambiguous) (rxn25051_c), EC 1.1.1.42, 4.1.1.-
   Oxalosuccinate + H+ → CO2 + 2-Oxoglutarate  (cytosol)
   Genes: spet:CEP67_02930